Pentose phosphate pathway in Pseudomonas putida (strain F1 / ATCC 700007)
Subsystem of Path2Models BMID000000140435, a genome-scale metabolic model of Pseudomonas putida (strain F1 / ATCC 700007). It holds 34 reactions and 54 genes.
The model assigns no subsystems; reactions are grouped by the KEGG pathway of their KEGG reaction, so a group may be only a fragment of its pathway. Arrows are two-way because the pipeline did not curate directions.

1. D-fructose-1,6-bisphosphate D-glyceraldehyde-3-phosphate-lyase (glycerone-phosphate-forming) (MNXR2184_i), EC 4.1.2.13
   D-fructofuranose 1,6-bisphosphate(4-) <=> D-glyceraldehyde 3-phosphate + glycerone phosphate  (intracellular)
   Genes: Pput_4833 or MetaCyc_GI26_4926_MONOMER

2. D-glyceraldehyde 3-phosphate:NADP+ oxidoreductase (MNXR6972_i), EC 1.2.1.9
   H2O + NADP(+) + D-glyceraldehyde 3-phosphate <=> 2 H(+) + 3-phospho-D-glycerate + NADPH  (intracellular)
   Genes: Pput_2321

3. 2-dehydro-3-deoxy-D-gluconate-6-phosphate D-glyceraldehyde-3-phosphate-lyase (MNXR1488_i), EC 4.1.2.-, 4.1.2.14
   pyruvate + D-glyceraldehyde 3-phosphate <=> 2-dehydro-3-deoxy-6-phosphonato-D-gluconate(3-)  (intracellular)
   Genes: Pput_1062 or MetaCyc_GI26_1090_MONOMER

4. 6-Phospho-D-gluconate hydro-lyase(2-dehydro-3-deoxy-6-phospho-D-gluconate-forming) (MNXR1874_i), EC 4.2.1.12
   H2O + 2-dehydro-3-deoxy-6-phosphonato-D-gluconate(3-) <=> 6-phosphonatooxy-D-gluconate  (intracellular)
   Genes: Pput_1048 or MetaCyc_GI26_1076_MONOMER

5. 6-Phospho-2-dehydro-D-gluconate:NAD+ 2-oxidoreductase (MNXR14937_i), EC 1.1.1.43
   H(+) + NADH(2-) + 6-phospho-2-dehydro-D-gluconate(3-) <=> 6-phosphonatooxy-D-gluconate + NAD(+)  (intracellular)
   Genes: Pput_2382

6. 6-phospho-D-gluconate:NADP+ 2-oxidoreductase (MNXR4191_i), EC 1.1.1.43
   H(+) + 6-phospho-2-dehydro-D-gluconate(3-) + NADPH <=> 6-phosphonatooxy-D-gluconate + NADP(+)  (intracellular)
   Genes: Pput_2382

7. 6-phospho-D-gluconate:NADP+ 2-oxidoreductase (decarboxylating) (MNXR2793_i), EC 1.1.1.-, 1.1.1.44
   CO(2) + D-ribulose 5-phosphate(2-) + NADPH <=> 6-phosphonatooxy-D-gluconate + NADP(+)  (intracellular)
   Genes: Pput_1795 or MetaCyc_GI26_1397_MONOMER or MetaCyc_GI26_1841_MONOMER

8. 6-Phospho-D-glucono-1,5-lactone lactonohydrolase (MNXR4190_i), EC 3.1.1.31
   H2O + 6-O-phosphono-D-glucono-1,5-lactone <=> H(+) + 6-phosphonatooxy-D-gluconate  (intracellular)
   Genes: Pput_1061 or MetaCyc_GI26_1089_MONOMER

9. ATP:D-Gluconate 6-phosphotransferase (MNXR2794_i), EC 2.7.1.12
   H(+) + 6-phosphonatooxy-D-gluconate + ADP <=> ATP + D-gluconate  (intracellular)
   Genes: Pput_2346 or MetaCyc_GI26_2394_MONOMER

10. D-Gluconate:(acceptor) 2-oxidoreductase (MNXR59281_i), EC 1.1.99.3
   H(+) + D-gluconate + FAD <=> H(+) + FADH2 + 2-dehydro-D-gluconate  (intracellular)
   Genes: Pput_2375 or Pput_2376 or Pput_4462

11. ATP:2-dehydro-D-gluconate 6-phosphate (MNXR8260_i), EC 2.7.1.13
   H(+) + 6-phospho-2-dehydro-D-gluconate(3-) + ADP <=> ATP + 2-dehydro-D-gluconate  (intracellular)
   Genes: Pput_2380

12. D-gluconate:NADP+ 2-oxidoreductase (MNXR6884_i), EC 1.1.1.215
   H(+) + 2-dehydro-D-gluconate + NADPH <=> D-gluconate + NADP(+)  (intracellular)
   Genes: Pput_4462 or Pput_2375 or Pput_2376 or MetaCyc_GI26_2430_MONOMER

13. D-Glucono-1,5-lactone lactonohydrolase (MNXR5689_i), EC 3.1.1.17
   H2O + D-glucono-1,5-lactone <=> H(+) + D-gluconate  (intracellular)

14. D-glucose-6-phosphate:NADP+ 1-oxidoreductase (MNXR2456_i), EC 1.1.1.49
   H(+) + 6-O-phosphono-D-glucono-1,5-lactone + NADPH <=> NADP(+) + beta-D-glucose 6-phosphate(2-)  (intracellular)
   Genes: Pput_1060 or Pput_1796 or Pput_5259 or MetaCyc_GI26_1088_MONOMER or MetaCyc_GI26_1842_MONOMER or MetaCyc_GI26_5351_MONOMER

15. alpha-D-Glucose 6-phosphate ketol-isomerase (MNXR6501_i), EC 5.1.3.15, 5.3.1.9
   alpha-D-glucose 6-phosphate(2-) <=> beta-D-glucose 6-phosphate(2-)  (intracellular)
   Genes: Pput_4566 or Pput_5240

16. ATP:2-dehydro-3-deoxy-D-gluconate 6-phosphotransferase (MNXR1485_i), EC 2.7.1.45
   H(+) + 2-dehydro-3-deoxy-6-phosphonato-D-gluconate(3-) + ADP <=> ATP + 2-dehydro-3-deoxy-D-gluconate  (intracellular)
   Genes: MetaCyc_GI26_2428_MONOMER

17. Sedoheptulose-7-phosphate:D-glyceraldehyde-3-phosphate glycolaldehyde transferase (MNXR56324_i), EC 2.2.1.1
   sedoheptulose 7-phosphate(2-) + D-glyceraldehyde 3-phosphate <=> D-xylulose 5-phosphate(2-) + D-ribose 5-phosphate  (intracellular)
   Genes: Pput_4838 or Pput_5275 or Pput_5276 or MetaCyc_GI26_4931_MONOMER

18. ATP:D-ribose-5-phosphate diphosphotransferase (MNXR55861_i), EC 2.7.6.1
   H(+) + AMP + 5-phosphoribosyl diphosphate <=> ATP + D-ribose 5-phosphate  (intracellular)
   Genes: Pput_0756 or Pput_3009 or MetaCyc_GI26_782_MONOMER or MetaCyc_GI26_3057_MONOMER

19. ATP:D-ribose 5-phosphotransferase (MNXR57089_i), EC 2.7.1.15
   H(+) + ADP + D-ribose 5-phosphate <=> ATP + beta-D-ribose  (intracellular)
   Genes: Pput_3232

20. D-ribose-5-phosphate aldose-ketose-isomerase (MNXR55894_i), EC 5.3.1.20, 5.3.1.6
   D-ribulose 5-phosphate(2-) <=> D-ribose 5-phosphate  (intracellular)
   Genes: Pput_5057 or MetaCyc_GI26_5150_MONOMER

21. D-Ribose 1,5-phosphomutase (MNXR55844_i), EC 5.4.2.2, 5.4.2.7
   alpha-D-ribose 1-phosphate(2-) <=> D-ribose 5-phosphate  (intracellular)
   Genes: Pput_2193 or Pput_5197

22. D-Ribulose-5-phosphate 3-epimerase (MNXR4653_i), EC 5.1.3.1
   D-xylulose 5-phosphate(2-) <=> D-ribulose 5-phosphate(2-)  (intracellular)
   Genes: Pput_0449 or MetaCyc_GI26_456_MONOMER

23. D-Fructose 6-phosphate:D-glyceraldehyde-3-phosphate glycolaldehyde transferase (MNXR35646_i), EC 2.2.1.1
   D-xylulose 5-phosphate(2-) + D-erythrose 4-phosphate(2-) <=> D-glyceraldehyde 3-phosphate + beta-D-fructofuranose 6-phosphate(2-)  (intracellular)
   Genes: Pput_4838 or Pput_5275 or Pput_5276 or MetaCyc_GI26_4931_MONOMER

24. sedoheptulose-7-phosphate:D-glyceraldehyde-3-phosphate glyceronetransferase (MNXR35645_i), EC 2.2.1.2
   D-erythrose 4-phosphate(2-) + beta-D-fructofuranose 6-phosphate(2-) <=> sedoheptulose 7-phosphate(2-) + D-glyceraldehyde 3-phosphate  (intracellular)
   Genes: Pput_3574 or MetaCyc_GI26_3635_MONOMER

25. D-Xylulose 5-phosphate D-glyceraldehyde-3-phosphate-lyase (adding phosphate; acetyl-phosphate-forming) (MNXR5894_i), EC 4.1.2.22, 4.1.2.9
   H2O + acetyl phosphate(2-) + D-glyceraldehyde 3-phosphate <=> D-xylulose 5-phosphate(2-) + phosphate  (intracellular)
   Genes: Pput_2459 or MetaCyc_GI26_2507_MONOMER

26. D-Fructose-1,6-bisphosphate 1-phosphohydrolase (MNXR39683_i), EC 3.1.3.11
   H2O + D-fructofuranose 1,6-bisphosphate(4-) <=> beta-D-fructofuranose 6-phosphate(2-) + phosphate  (intracellular)
   Genes: Pput_4914 or MetaCyc_GI26_5007_MONOMER

27. alpha-D-Glucose 6-phosphate ketol-isomerase (MNXR35757_i), EC 5.3.1.9
   beta-D-fructofuranose 6-phosphate(2-) <=> alpha-D-glucose 6-phosphate(2-)  (intracellular)
   Genes: Pput_4566 or MetaCyc_GI26_4654_MONOMER

28. ATP:D-fructose-6-phosphate 1-phosphotransferase (MNXR39694_i), EC 2.7.1.11
   H(+) + D-fructofuranose 1,6-bisphosphate(4-) + ADP <=> ATP + beta-D-fructofuranose 6-phosphate(2-)  (intracellular)
   Genes: Pput_4914

29. ADP:D-fructose-6-phosphate 1-phosphotransferase (MNXR39702_i), EC 2.7.1.146
   H(+) + AMP + D-fructofuranose 1,6-bisphosphate(4-) <=> ADP + beta-D-fructofuranose 6-phosphate(2-)  (intracellular)
   Genes: Pput_4914

30. ATP:ribose-1,5-bisphosphate phosphotransferase (MNXR55872_i), EC 2.7.4.23
   5-phosphoribosyl diphosphate + ADP <=> ATP + alpha-D-ribose 1,5-bisphosphate  (intracellular)
   Genes: Pput_1446

31. R02750 (MNXR34453_i), EC 2.7.1.15
   H(+) + 2-deoxy-D-ribofuranose 5-phosphate(2-) + ADP <=> ATP + Deoxyribose  (intracellular)
   Genes: Pput_3232

32. D-glucose:ubiquinone oxidoreductase (MNXR36337_i), EC 1.1.5.2
   D-glucono-1,5-lactone + Ubiquinol <=> D-glucopyranose + Ubiquinone  (intracellular)
   Genes: Pput_4277

33. D-glucose:acceptor 1-oxidoreductase (MNXR56635_i), EC 1.1.99.10, 1.1.99.35
   AH2 + D-glucono-1,5-lactone <=> D-glucopyranose + an oxidized electron acceptor  (intracellular)
   Genes: Pput_4277

34. ATP:(R)-glycerate 2-phosphotransferase (MNXR2757_i), EC 2.7.1.165, 2.7.1.31
   H(+) + 2-phospho-D-glycerate + ADP <=> D-glycerate + ATP  (intracellular)
   Genes: MetaCyc_GI26_1613_MONOMER

Genes: Pput_4833, MetaCyc_GI26_4926_MONOMER, Pput_4914, MetaCyc_GI26_5007_MONOMER, Pput_4566, MetaCyc_GI26_4654_MONOMER, Pput_5240, Pput_2321, Pput_1446, Pput_1062, MetaCyc_GI26_1090_MONOMER, Pput_3232, Pput_0756, Pput_3009, MetaCyc_GI26_782_MONOMER, MetaCyc_GI26_3057_MONOMER, Pput_4838, Pput_5275, Pput_5276, MetaCyc_GI26_4931_MONOMER, Pput_5057, MetaCyc_GI26_5150_MONOMER, Pput_0449, MetaCyc_GI26_456_MONOMER, Pput_2382, Pput_2380, Pput_1795, MetaCyc_GI26_1397_MONOMER, MetaCyc_GI26_1841_MONOMER, Pput_1061, MetaCyc_GI26_1089_MONOMER, Pput_1060, Pput_1796, Pput_5259, MetaCyc_GI26_1088_MONOMER, MetaCyc_GI26_1842_MONOMER, MetaCyc_GI26_5351_MONOMER, Pput_1048, MetaCyc_GI26_1076_MONOMER, Pput_2346, MetaCyc_GI26_2394_MONOMER, Pput_4277, Pput_2375, Pput_2376, Pput_4462, Pput_3574, MetaCyc_GI26_3635_MONOMER, Pput_2193, Pput_5197, Pput_2459, MetaCyc_GI26_2507_MONOMER, MetaCyc_GI26_2430_MONOMER, MetaCyc_GI26_2428_MONOMER, MetaCyc_GI26_1613_MONOMER